AGORA2 Staphylococcus aureus subsp aureus M876: Phenylalanine metabolism
Organism: Staphylococcus aureus subsp aureus M876
11 reactions and 11 genes.

reaction | equation | compartment | EC | gene rule | PMID
DDPA: 3-deoxy-D-arabino-heptulosonate 7-phosphate synthetase | D-Erythrose 4-phosphate + H2O + Phosphoenolpyruvate → 2-Dehydro-3-deoxy-D-arabino-heptonate 7-phosphate + phosphate | cytosol | 4.1.2.15 | unknown gene and SAEG_RS15205 and unknown gene | -
DHQS: 3-dehydroquinate synthase | 2-Dehydro-3-deoxy-D-arabino-heptonate 7-phosphate → 3-Dehydroquinate + phosphate | cytosol | 4.2.3.4 | SAEG_RS13605 | -
DHQTi: 3-dehydroquinate dehydratase, irreversible | 3-Dehydroquinate → 3-Dehydroshikimate + H2O | cytosol | 4.2.1.10 | SAEG_RS10685 | -
SHK3Dr: shikimate dehydrogenase | 3-Dehydroshikimate + H+ + NADPH ⇌ NADP+ + Shikimate | cytosol | 1.1.1.25 | SAEG_RS14575 | -
SHKK: shikimate kinase | ATP + Shikimate → ADP + H+ + Shikimate 5-phosphate | cytosol | 2.7.1.71 | 585158.3.2056_1.peg | -
PSCVT: 3-phosphoshikimate 1-carboxyvinyltransferase | Phosphoenolpyruvate + Shikimate 5-phosphate ⇌ 5-O-(1-Carboxyvinyl)-3-phosphoshikimate + phosphate | cytosol | 2.5.1.19 | 585158.3.1919_6.peg | -
CHORS: chorismate synthase | 5-O-(1-Carboxyvinyl)-3-phosphoshikimate → chorismate + phosphate | cytosol | 4.2.3.5 | 585158.3.1921.peg | -
CHORM: chorismate mutase | chorismate → Prephenate | cytosol | 5.4.99.5 | 585158.3.2249_10.peg | -
LARGNAT: L-arogenate:2-oxoglutarate aminotransferase | L-Arogenate + Oxaloacetate ⇌ L-aspartate + Prephenate | cytosol | 2.6.1.57 | 585158.3.1228_17.peg or 585158.3.2482_21.peg | -
PPNDH: prephenate dehydratase | H+ + Prephenate → CO2 + H2O + keto-phenylpyruvate | cytosol | 4.2.1.51 | 585158.3.2460_13.peg | -
PHETA1: Phenylalanine Transaminase | 2-Oxoglutarate + L-phenylalanine ⇌ L-glutamate + keto-phenylpyruvate | cytosol | 2.6.1.1, 2.6.1.42, 2.6.1.5, 2.6.1.57, 2.6.1.58, 2.6.1.9 | 585158.3.1228_17.peg or 585158.3.2482_21.peg | -